A KEGG organism pathway
Organism: Treponema paraluiscuniculi L2 (Prokaryotes > Bacteria > Spirochaetota > Treponema)
Projected from a reference pathway through KEGG orthologs, so not all of it need apply to this organism.
Only part of this genome's gene assignments is listed here.

Reactions:
* Hexadecanoic acid <=> Palmitoyl-CoA. ATP + Hexadecanoic acid + CoA <=> AMP + Palmitoyl-CoA + Diphosphate (R01280, EC 6.2.1.3). Catalysed by long-chain-fatty-acid---CoA ligase: fadD1 (TPLL2_0145), fadD2 (TPLL2_0812).

This pathway is Fatty acid degradation - Treponema paraluiscuniculi L2.
KEGG pathway tpaa00071
Class: Metabolism > Lipid metabolism

Modules complete in this genome:
* beta-Oxidation, acyl-CoA synthesis (M00086)
